AUG25_reduced_model_CF_ZeLa_P4_Bio148 (LewisLabUCSD/iCHO3K): TRANSPORT, EXTRACELLULAR (part 5 of 5)
Organism: an organism or community that the file does not name
846 reactions and 185 genes.

- ornithine [cytosol] + sodium [extracellular space] + l-phenylalanine [extracellular space] → ornithine [extracellular space] + l-phenylalanine [cytosol] + sodium [cytosol]. Y+LAT2 Utilized transport, encoded by Slc7a6 and Slc3a2.
- ornithine [extracellular space] + l-phenylalanine [cytosol] → ornithine [cytosol] + l-phenylalanine [extracellular space]. Amino Acid-Polyamine-Organocation (APC) TCDB:2.A.3.8.15, encoded by (Slc7a6 or Slc7a9) and Slc3a2.
- ornithine [cytosol] + sodium [extracellular space] + l-tyrosine [extracellular space] → ornithine [extracellular space] + l-tyrosine [cytosol] + sodium [cytosol]. Y+LAT2 Utilized transport, encoded by Slc7a6 and Slc3a2.
- ornithine [extracellular space] + l-tyrosine [cytosol] → ornithine [cytosol] + l-tyrosine [extracellular space]. Amino Acid-Polyamine-Organocation (APC) TCDB:2.A.3.8.15, encoded by (Slc7a6 or Slc7a9) and Slc3a2.
- ornithine [cytosol] + sodium [extracellular space] + l-proline [extracellular space] → ornithine [extracellular space] + l-proline [cytosol] + sodium [cytosol]. Y+LAT2 Utilized transport, encoded by Slc7a6 and Slc3a2.
- ornithine [extracellular space] + l-proline [cytosol] → ornithine [cytosol] + l-proline [extracellular space]. Amino Acid-Polyamine-Organocation (APC) TCDB:2.A.3.8.15, encoded by (Slc7a6 or Slc7a9) and Slc3a2.
- ornithine [cytosol] + sodium [extracellular space] + l-valine [extracellular space] → ornithine [extracellular space] + l-valine [cytosol] + sodium [cytosol]. Y+LAT2 Utilized transport, encoded by Slc7a6 and Slc3a2.
- ornithine [extracellular space] + l-valine [cytosol] → ornithine [cytosol] + l-valine [extracellular space]. Amino Acid-Polyamine-Organocation (APC) TCDB:2.A.3.8.15, encoded by (Slc7a6 or Slc7a9) and Slc3a2.
- ornithine [cytosol] + sodium [extracellular space] + l-threonine [extracellular space] → ornithine [extracellular space] + l-threonine [cytosol] + sodium [cytosol]. Y+LAT2 Utilized transport, encoded by Slc7a6 and Slc3a2.
- ornithine [extracellular space] + l-threonine [cytosol] → ornithine [cytosol] + l-threonine [extracellular space]. Amino Acid-Polyamine-Organocation (APC) TCDB:2.A.3.8.15, encoded by (Slc7a6 or Slc7a9) and Slc3a2.
- sodium [extracellular space] + l-threonine [extracellular space] → l-threonine [cytosol] + sodium [cytosol]. L-threonine via sodium symport, encoded by Slc38a1 or Slc38a2 or Slc38a4.
- l-threonine [cytosol] + l-serine [extracellular space] ⇌ l-serine [cytosol] + l-threonine [extracellular space]. Amino Acid-Polyamine-Organocation (APC) TCDB:2.A.3.8.1, encoded by Slc7a5.
- l-tryptophan [cytosol] + l-serine [extracellular space] ⇌ l-serine [cytosol] + l-tryptophan [extracellular space]. Amino Acid-Polyamine-Organocation (APC) TCDB:2.A.3.8.1, encoded by Slc7a5.
- l-tyrosine [cytosol] + l-serine [extracellular space] ⇌ l-serine [cytosol] + l-tyrosine [extracellular space]. Amino Acid-Polyamine-Organocation (APC) TCDB:2.A.3.8.1, encoded by Slc7a5.
- l-proline [cytosol] + l-serine [extracellular space] ⇌ l-serine [cytosol] + l-proline [extracellular space]. Amino Acid-Polyamine-Organocation (APC) TCDB:2.A.3.8.1, encoded by Slc7a5.
- sodium [extracellular space] + l-proline [extracellular space] → l-proline [cytosol] + sodium [cytosol]. Na+/Proline-L symporter, encoded by Slc38a1 or Slc38a2 or Slc38a4.
- l-proline [cytosol] + l-tryptophan [extracellular space] ⇌ l-tryptophan [cytosol] + l-proline [extracellular space]. Amino Acid-Polyamine-Organocation (APC) TCDB:2.A.3.8.1, encoded by Slc7a5.
- l-proline [cytosol] + l-phenylalanine [extracellular space] ⇌ l-phenylalanine [cytosol] + l-proline [extracellular space]. Amino Acid-Polyamine-Organocation (APC) TCDB:2.A.3.8.1, encoded by Slc7a5.
- l-phenylalanine [cytosol] + sodium [extracellular space] + l-serine [extracellular space] → l-serine [cytosol] + sodium [cytosol] + l-phenylalanine [extracellular space]. Y+LAT2 Utilized transport, encoded by Slc7a6 and Slc3a2.
- sodium [extracellular space] + l-phenylalanine [extracellular space] → l-phenylalanine [cytosol] + sodium [cytosol]. L-phenylalanine transport in via sodium symport, encoded by Slc38a2.
- l-phenylalanine [cytosol] + sodium [extracellular space] + l-tryptophan [extracellular space] → l-tryptophan [cytosol] + sodium [cytosol] + l-phenylalanine [extracellular space]. Y+LAT2 Utilized transport, encoded by Slc7a6 and Slc3a2.
- l-serine [cytosol] + sodium [extracellular space] + l-phenylalanine [extracellular space] → l-phenylalanine [cytosol] + sodium [cytosol] + l-serine [extracellular space]. Y+LAT2 Utilized transport, encoded by Slc7a6 and Slc3a2.
- l-phenylalanine [cytosol] + sodium [extracellular space] + l-tyrosine [extracellular space] → l-tyrosine [cytosol] + sodium [cytosol] + l-phenylalanine [extracellular space]. Y+LAT2 Utilized transport, encoded by Slc7a6 and Slc3a2.
- l-tryptophan [cytosol] + sodium [extracellular space] + l-phenylalanine [extracellular space] → l-phenylalanine [cytosol] + sodium [cytosol] + l-tryptophan [extracellular space]. Y+LAT2 Utilized transport, encoded by Slc7a6 and Slc3a2.
- l-phenylalanine [cytosol] + sodium [extracellular space] + l-proline [extracellular space] → l-proline [cytosol] + sodium [cytosol] + l-phenylalanine [extracellular space]. Y+LAT2 Utilized transport, encoded by Slc7a6 and Slc3a2.
- l-tyrosine [cytosol] + sodium [extracellular space] + l-phenylalanine [extracellular space] → l-phenylalanine [cytosol] + sodium [cytosol] + l-tyrosine [extracellular space]. Y+LAT2 Utilized transport, encoded by Slc7a6 and Slc3a2.
- l-phenylalanine [cytosol] + sodium [extracellular space] + l-valine [extracellular space] → l-valine [cytosol] + sodium [cytosol] + l-phenylalanine [extracellular space]. Y+LAT2 Utilized transport, encoded by Slc7a6 and Slc3a2.
- l-proline [cytosol] + sodium [extracellular space] + l-phenylalanine [extracellular space] → l-phenylalanine [cytosol] + sodium [cytosol] + l-proline [extracellular space]. Y+LAT2 Utilized transport, encoded by Slc7a6 and Slc3a2.
- l-phenylalanine [cytosol] + sodium [extracellular space] + l-threonine [extracellular space] → l-threonine [cytosol] + sodium [cytosol] + l-phenylalanine [extracellular space]. Y+LAT2 Utilized transport, encoded by Slc7a6 and Slc3a2.
- l-valine [cytosol] + sodium [extracellular space] + l-phenylalanine [extracellular space] → l-phenylalanine [cytosol] + sodium [cytosol] + l-valine [extracellular space]. Y+LAT2 Utilized transport, encoded by Slc7a6 and Slc3a2.
- l-valine [cytosol] + l-serine [extracellular space] ⇌ l-serine [cytosol] + l-valine [extracellular space]. Amino Acid-Polyamine-Organocation (APC) TCDB:2.A.3.8.1, encoded by Slc7a5.
- l-serine [cytosol] + sodium [extracellular space] + l-tryptophan [extracellular space] → l-tryptophan [cytosol] + sodium [cytosol] + l-serine [extracellular space]. Y+LAT2 Utilized transport, encoded by Slc7a6 and Slc3a2.
- l-tryptophan [cytosol] + sodium [extracellular space] + l-serine [extracellular space] → l-serine [cytosol] + sodium [cytosol] + l-tryptophan [extracellular space]. Y+LAT2 Utilized transport, encoded by Slc7a6 and Slc3a2.
- l-serine [cytosol] + sodium [extracellular space] + l-tyrosine [extracellular space] → l-tyrosine [cytosol] + sodium [cytosol] + l-serine [extracellular space]. Y+LAT2 Utilized transport, encoded by Slc7a6 and Slc3a2.
- l-tyrosine [cytosol] + sodium [extracellular space] + l-serine [extracellular space] → l-serine [cytosol] + sodium [cytosol] + l-tyrosine [extracellular space]. Y+LAT2 Utilized transport, encoded by Slc7a6 and Slc3a2.
- l-serine [cytosol] + sodium [extracellular space] + l-proline [extracellular space] → l-proline [cytosol] + sodium [cytosol] + l-serine [extracellular space]. Y+LAT2 Utilized transport, encoded by Slc7a6 and Slc3a2.
- l-proline [cytosol] + l-tyrosine [extracellular space] ⇌ l-tyrosine [cytosol] + l-proline [extracellular space]. Amino Acid-Polyamine-Organocation (APC) TCDB:2.A.3.8.1, encoded by Slc7a5.
- l-valine [cytosol] + l-proline [extracellular space] ⇌ l-proline [cytosol] + l-valine [extracellular space]. Amino Acid-Polyamine-Organocation (APC) TCDB:2.A.3.8.1, encoded by Slc7a5 and Slc3a2.
- l-threonine [cytosol] + l-proline [extracellular space] ⇌ l-proline [cytosol] + l-threonine [extracellular space]. Amino Acid-Polyamine-Organocation (APC) TCDB:2.A.3.8.1, encoded by Slc7a5 and Slc3a2.
- l-proline [cytosol] + sodium [extracellular space] + l-serine [extracellular space] → l-serine [cytosol] + sodium [cytosol] + l-proline [extracellular space]. Y+LAT2 Utilized transport, encoded by Slc7a6 and Slc3a2.
- l-tryptophan [cytosol] + sodium [extracellular space] + l-proline [extracellular space] → l-proline [cytosol] + sodium [cytosol] + l-tryptophan [extracellular space]. Y+LAT2 Utilized transport, encoded by Slc7a6 and Slc3a2.
- l-proline [cytosol] + sodium [extracellular space] + l-tryptophan [extracellular space] → l-tryptophan [cytosol] + sodium [cytosol] + l-proline [extracellular space]. Y+LAT2 Utilized transport, encoded by Slc7a6 and Slc3a2.
- l-tyrosine [cytosol] + sodium [extracellular space] + l-proline [extracellular space] → l-proline [cytosol] + sodium [cytosol] + l-tyrosine [extracellular space]. Y+LAT2 Utilized transport, encoded by Slc7a6 and Slc3a2.
- l-proline [cytosol] + sodium [extracellular space] + l-tyrosine [extracellular space] → l-tyrosine [cytosol] + sodium [cytosol] + l-proline [extracellular space]. Y+LAT2 Utilized transport, encoded by Slc7a6 and Slc3a2.
- l-valine [cytosol] + sodium [extracellular space] + l-proline [extracellular space] → l-proline [cytosol] + sodium [cytosol] + l-valine [extracellular space]. Y+LAT2 Utilized transport, encoded by Slc7a6 and Slc3a2.
- l-proline [cytosol] + sodium [extracellular space] + l-valine [extracellular space] → l-valine [cytosol] + sodium [cytosol] + l-proline [extracellular space]. Y+LAT2 Utilized transport, encoded by Slc7a6 and Slc3a2.
- l-threonine [cytosol] + sodium [extracellular space] + l-proline [extracellular space] → l-proline [cytosol] + sodium [cytosol] + l-threonine [extracellular space]. Y+LAT2 Utilized transport, encoded by Slc7a6 and Slc3a2.
- l-proline [cytosol] + sodium [extracellular space] + l-threonine [extracellular space] → l-threonine [cytosol] + sodium [cytosol] + l-proline [extracellular space]. Y+LAT2 Utilized transport, encoded by Slc7a6 and Slc3a2.
- l-threonine [cytosol] + l-tryptophan [extracellular space] ⇌ l-tryptophan [cytosol] + l-threonine [extracellular space]. Amino Acid-Polyamine-Organocation (APC) TCDB:2.A.3.8.1, encoded by Slc7a5.
- l-threonine [cytosol] + l-tyrosine [extracellular space] ⇌ l-tyrosine [cytosol] + l-threonine [extracellular space]. Amino Acid-Polyamine-Organocation (APC) TCDB:2.A.3.8.1, encoded by Slc7a5.
- l-threonine [cytosol] + l-valine [extracellular space] ⇌ l-valine [cytosol] + l-threonine [extracellular space]. Amino Acid-Polyamine-Organocation (APC) TCDB:2.A.3.8.1, encoded by Slc7a5 and Slc3a2.
- l-tryptophan [cytosol] + sodium [extracellular space] + l-threonine [extracellular space] → l-threonine [cytosol] + sodium [cytosol] + l-tryptophan [extracellular space]. Y+LAT2 Utilized transport, encoded by Slc7a6 and Slc3a2.
- l-threonine [cytosol] + sodium [extracellular space] + l-tryptophan [extracellular space] → l-tryptophan [cytosol] + sodium [cytosol] + l-threonine [extracellular space]. Y+LAT2 Utilized transport, encoded by Slc7a6 and Slc3a2.
- l-tyrosine [cytosol] + sodium [extracellular space] + l-threonine [extracellular space] → l-threonine [cytosol] + sodium [cytosol] + l-tyrosine [extracellular space]. Y+LAT2 Utilized transport, encoded by Slc7a6 and Slc3a2.
- l-threonine [cytosol] + sodium [extracellular space] + l-phenylalanine [extracellular space] → l-phenylalanine [cytosol] + sodium [cytosol] + l-threonine [extracellular space]. Y+LAT2 Utilized transport, encoded by Slc7a6 and Slc3a2.
- l-valine [cytosol] + sodium [extracellular space] + l-threonine [extracellular space] → l-threonine [cytosol] + sodium [cytosol] + l-valine [extracellular space]. Y+LAT2 Utilized transport, encoded by Slc7a6 and Slc3a2.
- l-threonine [cytosol] + sodium [extracellular space] + l-tyrosine [extracellular space] → l-tyrosine [cytosol] + sodium [cytosol] + l-threonine [extracellular space]. Y+LAT2 Utilized transport, encoded by Slc7a6 and Slc3a2.
- l-lysinium(1+) [cytosol] + sodium [extracellular space] + l-threonine [extracellular space] → l-threonine [cytosol] + sodium [cytosol] + l-lysinium(1+) [extracellular space]. Y+LAT2 Utilized transport, encoded by Slc7a6 and Slc3a2.
- l-proline [cytosol] + l-lysinium(1+) [extracellular space] → l-lysinium(1+) [cytosol] + l-proline [extracellular space]. Amino Acid-Polyamine-Organocation (APC) TCDB:2.A.3.8.15, encoded by (Slc7a6 or Slc7a9) and Slc3a2.
- l-valine [cytosol] + l-lysinium(1+) [extracellular space] → l-lysinium(1+) [cytosol] + l-valine [extracellular space]. Amino Acid-Polyamine-Organocation (APC) TCDB:2.A.3.8.15, encoded by (Slc7a6 or Slc7a9) and Slc3a2.
- l-valine [cytosol] + l-tryptophan [extracellular space] ⇌ l-tryptophan [cytosol] + l-valine [extracellular space]. Amino Acid-Polyamine-Organocation (APC) TCDB:2.A.3.8.1, encoded by Slc7a5.
- l-tyrosine [cytosol] + l-tryptophan [extracellular space] ⇌ l-tryptophan [cytosol] + l-tyrosine [extracellular space]. Amino Acid-Polyamine-Organocation (APC) TCDB:2.A.3.8.1, encoded by Slc7a5.
- l-tryptophan [cytosol] + sodium [extracellular space] + l-tyrosine [extracellular space] → l-tyrosine [cytosol] + sodium [cytosol] + l-tryptophan [extracellular space]. Y+LAT2 Utilized transport, encoded by Slc7a6 and Slc3a2.
- l-tyrosine [cytosol] + sodium [extracellular space] + l-tryptophan [extracellular space] → l-tryptophan [cytosol] + sodium [cytosol] + l-tyrosine [extracellular space]. Y+LAT2 Utilized transport, encoded by Slc7a6 and Slc3a2.
- l-tryptophan [cytosol] + sodium [extracellular space] + l-valine [extracellular space] → l-valine [cytosol] + sodium [cytosol] + l-tryptophan [extracellular space]. Y+LAT2 Utilized transport, encoded by Slc7a6 and Slc3a2.
- l-valine [cytosol] + sodium [extracellular space] + l-tryptophan [extracellular space] → l-tryptophan [cytosol] + sodium [cytosol] + l-valine [extracellular space]. Y+LAT2 Utilized transport, encoded by Slc7a6 and Slc3a2.
- l-valine [cytosol] + l-tyrosine [extracellular space] ⇌ l-tyrosine [cytosol] + l-valine [extracellular space]. Amino Acid-Polyamine-Organocation (APC) TCDB:2.A.3.8.1, encoded by Slc7a5.
- l-tyrosine [cytosol] + sodium [extracellular space] + l-valine [extracellular space] → l-valine [cytosol] + sodium [cytosol] + l-tyrosine [extracellular space]. Y+LAT2 Utilized transport, encoded by Slc7a6 and Slc3a2.
- l-valine [cytosol] + sodium [extracellular space] + l-tyrosine [extracellular space] → l-tyrosine [cytosol] + sodium [cytosol] + l-valine [extracellular space]. Y+LAT2 Utilized transport, encoded by Slc7a6 and Slc3a2.
- l-serine [cytosol] + sodium [extracellular space] + l-valine [extracellular space] → l-valine [cytosol] + sodium [cytosol] + l-serine [extracellular space]. Y+LAT2 Utilized transport, encoded by Slc7a6 and Slc3a2.
- l-valine [cytosol] + sodium [extracellular space] + l-serine [extracellular space] → l-serine [cytosol] + sodium [cytosol] + l-valine [extracellular space]. Y+LAT2 Utilized transport, encoded by Slc7a6 and Slc3a2.
- l-threonine [cytosol] + sodium [extracellular space] + l-valine [extracellular space] → l-valine [cytosol] + sodium [cytosol] + l-threonine [extracellular space]. Y+LAT2 Utilized transport, encoded by Slc7a6 and Slc3a2.
- l-valine [cytosol] + l-argininium(1+) [extracellular space] → l-argininium(1+) [cytosol] + l-valine [extracellular space]. Amino Acid-Polyamine-Organocation (APC) TCDB:2.A.3.8.15, encoded by (Slc7a6 or Slc7a9) and Slc3a2.
- l-threonine [cytosol] + l-lysinium(1+) [extracellular space] → l-lysinium(1+) [cytosol] + l-threonine [extracellular space]. Amino Acid-Polyamine-Organocation (APC) TCDB:2.A.3.8.15, encoded by (Slc7a6 or Slc7a9) and Slc3a2.
- l-threonine [cytosol] + l-argininium(1+) [extracellular space] → l-argininium(1+) [cytosol] + l-threonine [extracellular space]. Amino Acid-Polyamine-Organocation (APC) TCDB:2.A.3.8.15, encoded by (Slc7a6 or Slc7a9) and Slc3a2.
- ornithine [extracellular space] + l-homoserine [cytosol] → ornithine [cytosol] + l-homoserine [extracellular space]. Amino Acid-Polyamine-Organocation (APC) TCDB:2.A.3.8.15, encoded by (Slc7a6 or Slc7a9) and Slc3a2.
- H+ [extracellular space] + calcium [cytosol] → H+ [cytosol] + calcium [extracellular space]. calcium (Ca+2) transport out via proton antiport (periplasm), encoded by Letm1.
- ammonium [extracellular space] + 4 sodium [cytosol] + calcium [extracellular space] ⇌ ammonium [cytosol] + 4 sodium [extracellular space] + calcium [cytosol]. Na+/Ca2+-NH4+ exchange, encoded by Slc24a1 or Slc24a2 or Slc24a3 or Slc24a4 or Slc24a5.
- atp c10h12n5o13p3 [cytosol] + h2o [cytosol] + 2 calcium [cytosol] → phosphate [cytosol] + H+ [extracellular space] + adp c10h12n5o10p2 [cytosol] + 2 calcium [extracellular space]. Ca ATPase, encoded by Atp2b2 or Atp2b4 or Atp2b1 or Atp2b3.
- atp c10h12n5o13p3 [cytosol] + h2o [cytosol] + coprostanol [cytosol] → H+ [cytosol] + phosphate [cytosol] + adp c10h12n5o10p2 [cytosol] + coprostanol [extracellular space]. Coprostanol ABC bile acid transporter, encoded by Abcc3 or Abcb11 or Abcc2 or Abcc4.
- 2 sodium [extracellular space] + coprostanol [extracellular space] → 2 sodium [cytosol] + coprostanol [cytosol]. Coprostanol transport via sodium cotransport, encoded by Slc10a1 or Slc10a2.
- 2 sodium [extracellular space] + creatine cytosol [extracellular space] ⇌ creatine cytosol [cytosol] + 2 sodium [cytosol]. Creatine transport (sodium symport) (2:1), encoded by Slc6a8.
- creatine cytosol [cytosol] ⇌ creatine cytosol [extracellular space]. Neurotransmitter:Sodium Symporter (NSS) TCDB:2.A.22.3.4, encoded by Slc6a8.
- H+ [extracellular space] + dopaminium(1+) [extracellular space] ⇌ H+ [cytosol] + dopaminium(1+) [cytosol]. Dopa Transport by Ent4, encoded by Slc29a3 or Slc29a4.
- 2 atp c10h12n5o13p3 [cytosol] + 2 h2o [cytosol] + 3 dopaminium(1+) [cytosol] → 2 H+ [cytosol] + 2 phosphate [cytosol] + 2 adp c10h12n5o10p2 [cytosol] + 3 dopaminium(1+) [extracellular space]. Dopamine secretion via secretory vesicle (ATP driven), encoded by Slc18a1 or Slc18a2.
- eicosatetranoic acid [extracellular space] ⇌ eicosatetranoic acid [cytosol]. fatty acid transport via diffusion, encoded by Slc27a1 or Slc27a2 or Slc27a3 or Slc27a4 or Slc27a5 or Slc27a6.
- atp c10h12n5o13p3 [cytosol] + h2o [cytosol] + eicosatetranoic acid [cytosol] → H+ [cytosol] + phosphate [cytosol] + adp c10h12n5o10p2 [cytosol] + eicosatetranoic acid [extracellular space]. HMR 0359, encoded by Abca1.
- elaidic acid [extracellular space] ⇌ elaidic acid [cytosol]. fatty acid transport via diffusion, encoded by Slc27a1 or Slc27a2 or Slc27a3 or Slc27a4 or Slc27a5 or Slc27a6.
- atp c10h12n5o13p3 [cytosol] + h2o [cytosol] + elaidic acid [cytosol] → H+ [cytosol] + phosphate [cytosol] + adp c10h12n5o10p2 [cytosol] + elaidic acid [extracellular space]. ATP-binding Cassette (ABC) TCDB:3.A.1.211.1, encoded by Abca1.
- sodium [cytosol] + nervonic acid [cytosol] ⇌ sodium [extracellular space] + nervonic acid [extracellular space]. fatty acid electroneutral transport, encoded by Slc27a3 or Slc27a4 or Slc27a1 or Slc27a2 or Slc27a5 or Slc27a6.
- atp c10h12n5o13p3 [cytosol] + h2o [cytosol] + nervonic acid [extracellular space] → H+ [cytosol] + phosphate [cytosol] + adp c10h12n5o10p2 [cytosol] + nervonic acid [cytosol]. Transport of 15-Tetracosenoate, Diffusion, encoded by Slc27a1 or Slc27a2 or Slc27a3 or Slc27a4 or Slc27a5 or Slc27a6.
- atp c10h12n5o13p3 [cytosol] + h2o [cytosol] + sulfochenodeoxycholate [cytosol] → H+ [cytosol] + phosphate [cytosol] + adp c10h12n5o10p2 [cytosol] + sulfochenodeoxycholate [extracellular space]. Transport of Bile Acid, Sulfochenodeoxycholate, Active Transport, encoded by Abcc3 or Abcc4 or Abcc2 or Abcg2.
- 2 sodium [extracellular space] + sulfochenodeoxycholate [extracellular space] → 2 sodium [cytosol] + sulfochenodeoxycholate [cytosol]. Glycoside-Pentoside-Hexuronide (GPH):Cation Symporter TCDB:2.A.28.1.1, encoded by Slc10a1.
- tridecanoic acid [extracellular space] ⇌ tridecanoic acid [cytosol]. HMR 0191, encoded by Slc27a6 or Fabp3 or Slc27a1 or Cd36 or Slc27a3 or LOC100754451 or Fabp1 or Fabp7 or Fabp5 or Slc27a4 or Fabp6 or Fabp4 or Fabp12 or Fabp9.
- atp c10h12n5o13p3 [cytosol] + h2o [cytosol] + tridecanoic acid [cytosol] → H+ [cytosol] + phosphate [cytosol] + adp c10h12n5o10p2 [cytosol] + tridecanoic acid [extracellular space]. HMR 0194, encoded by Abca1.
- 7z-tetradecenoic acid [extracellular space] ⇌ 7z-tetradecenoic acid [cytosol]. HMR 0203, encoded by Slc27a6 or Fabp3 or Slc27a1 or Cd36 or Slc27a3 or LOC100754451 or Fabp1 or Fabp7 or Fabp5 or Slc27a4 or Fabp6 or Fabp4 or Fabp12 or Fabp9.
- atp c10h12n5o13p3 [cytosol] + h2o [cytosol] + 7z-tetradecenoic acid [cytosol] → H+ [cytosol] + phosphate [cytosol] + adp c10h12n5o10p2 [cytosol] + 7z-tetradecenoic acid [extracellular space]. HMR 0207, encoded by Abca1.
- 5z-tetradecenoic acid [extracellular space] ⇌ 5z-tetradecenoic acid [cytosol]. HMR 0208, encoded by Slc27a6 or Fabp3 or Slc27a1 or Cd36 or Slc27a3 or LOC100754451 or Fabp1 or Fabp7 or Fabp5 or Slc27a4 or Fabp6 or Fabp4 or Fabp12 or Fabp9.
- atp c10h12n5o13p3 [cytosol] + h2o [cytosol] + 5z-tetradecenoic acid [cytosol] → H+ [cytosol] + phosphate [cytosol] + adp c10h12n5o10p2 [cytosol] + 5z-tetradecenoic acid [extracellular space]. HMR 0211, encoded by Abca1.
- 7z-hexadecenoic acid [extracellular space] ⇌ 7z-hexadecenoic acid [cytosol]. HMR 0232, encoded by Slc27a6 or Fabp3 or Slc27a1 or Cd36 or Slc27a3 or LOC100754451 or Fabp1 or Fabp7 or Fabp5 or Slc27a4 or Fabp6 or Fabp4 or Fabp12 or Fabp9.
- atp c10h12n5o13p3 [cytosol] + h2o [cytosol] + 7z-hexadecenoic acid [cytosol] → H+ [cytosol] + phosphate [cytosol] + adp c10h12n5o10p2 [cytosol] + 7z-hexadecenoic acid [extracellular space]. HMR 0235, encoded by Abca1.
- 10z-heptadecenoic acid [extracellular space] ⇌ 10z-heptadecenoic acid [cytosol]. HMR 0240, encoded by Slc27a6 or Fabp3 or Slc27a1 or Cd36 or Slc27a3 or LOC100754451 or Fabp1 or Fabp7 or Fabp5 or Slc27a4 or Fabp6 or Fabp4 or Fabp12 or Fabp9.
- atp c10h12n5o13p3 [cytosol] + h2o [cytosol] + 10z-heptadecenoic acid [cytosol] → H+ [cytosol] + phosphate [cytosol] + adp c10h12n5o10p2 [cytosol] + 10z-heptadecenoic acid [extracellular space]. HMR 0243, encoded by Abca1.
- 9z-heptadecenoic acid [extracellular space] ⇌ 9z-heptadecenoic acid [cytosol]. HMR 0244, encoded by Slc27a6 or Fabp3 or Slc27a1 or Cd36 or Slc27a3 or LOC100754451 or Fabp1 or Fabp7 or Fabp5 or Slc27a4 or Fabp6 or Fabp4 or Fabp12 or Fabp9.
- atp c10h12n5o13p3 [cytosol] + h2o [cytosol] + 9z-heptadecenoic acid [cytosol] → H+ [cytosol] + phosphate [cytosol] + adp c10h12n5o10p2 [cytosol] + 9z-heptadecenoic acid [extracellular space]. HMR 0247, encoded by Abca1.
- 13z-octadecenoic acid [extracellular space] ⇌ 13z-octadecenoic acid [cytosol]. HMR 0254, encoded by Slc27a6 or Fabp3 or Slc27a1 or Cd36 or Slc27a3 or LOC100754451 or Fabp1 or Fabp7 or Fabp5 or Slc27a4 or Fabp6 or Fabp4 or Fabp12 or Fabp9.
- atp c10h12n5o13p3 [cytosol] + h2o [cytosol] + 13z-octadecenoic acid [cytosol] → H+ [cytosol] + phosphate [cytosol] + adp c10h12n5o10p2 [cytosol] + 13z-octadecenoic acid [extracellular space]. HMR 0257, encoded by Abca1.
- 7z-octadecenoic acid [extracellular space] ⇌ 7z-octadecenoic acid [cytosol]. HMR 0270, encoded by Slc27a6 or Fabp3 or Slc27a1 or Cd36 or Slc27a3 or LOC100754451 or Fabp1 or Fabp7 or Fabp5 or Slc27a4 or Fabp6 or Fabp4 or Fabp12 or Fabp9.
- atp c10h12n5o13p3 [cytosol] + h2o [cytosol] + 7z-octadecenoic acid [cytosol] → H+ [cytosol] + phosphate [cytosol] + adp c10h12n5o10p2 [cytosol] + 7z-octadecenoic acid [extracellular space]. HMR 0273, encoded by Abca1.
- nonadecanoic acid [extracellular space] ⇌ nonadecanoic acid [cytosol]. HMR 0278, encoded by Slc27a6 or Fabp3 or Slc27a1 or Cd36 or Slc27a3 or LOC100754451 or Fabp1 or Fabp7 or Fabp5 or Slc27a4 or Fabp6 or Fabp4 or Fabp12 or Fabp9.
- atp c10h12n5o13p3 [cytosol] + h2o [cytosol] + nonadecanoic acid [cytosol] → H+ [cytosol] + phosphate [cytosol] + adp c10h12n5o10p2 [cytosol] + nonadecanoic acid [extracellular space]. HMR 0281, encoded by Abca1.
- 13z-eicosenoic acid [extracellular space] ⇌ 13z-eicosenoic acid [cytosol]. HMR 0288, encoded by Slc27a6 or Fabp3 or Slc27a1 or Cd36 or Slc27a3 or LOC100754451 or Fabp1 or Fabp7 or Fabp5 or Slc27a4 or Fabp6 or Fabp4 or Fabp12 or Fabp9.
- atp c10h12n5o13p3 [cytosol] + h2o [cytosol] + 13z-eicosenoic acid [cytosol] → H+ [cytosol] + phosphate [cytosol] + adp c10h12n5o10p2 [cytosol] + 13z-eicosenoic acid [extracellular space]. HMR 0291, encoded by Abca1.
- 9z-eicosenoic acid [extracellular space] ⇌ 9z-eicosenoic acid [cytosol]. HMR 0296, encoded by Slc27a6 or Fabp3 or Slc27a1 or Cd36 or Slc27a3 or LOC100754451 or Fabp1 or Fabp7 or Fabp5 or Slc27a4 or Fabp6 or Fabp4 or Fabp12 or Fabp9.
- atp c10h12n5o13p3 [cytosol] + h2o [cytosol] + 9z-eicosenoic acid [cytosol] → H+ [cytosol] + phosphate [cytosol] + adp c10h12n5o10p2 [cytosol] + 9z-eicosenoic acid [extracellular space]. HMR 0299, encoded by Abca1.
- 8z,11z-eicosadienoic acid [extracellular space] ⇌ 8z,11z-eicosadienoic acid [cytosol]. HMR 0300, encoded by Slc27a6 or Fabp3 or Slc27a1 or Cd36 or Slc27a3 or LOC100754451 or Fabp1 or Fabp7 or Fabp5 or Slc27a4 or Fabp6 or Fabp4 or Fabp12 or Fabp9.
- atp c10h12n5o13p3 [cytosol] + h2o [cytosol] + 8z,11z-eicosadienoic acid [cytosol] → H+ [cytosol] + phosphate [cytosol] + adp c10h12n5o10p2 [cytosol] + 8z,11z-eicosadienoic acid [extracellular space]. HMR 0303, encoded by Abca1.
- 5z,8z,11z-eicosatrienoic acid [extracellular space] ⇌ 5z,8z,11z-eicosatrienoic acid [cytosol]. HMR 0304, encoded by Slc27a6 or Fabp3 or Slc27a1 or Cd36 or Slc27a3 or LOC100754451 or Fabp1 or Fabp7 or Fabp5 or Slc27a4 or Fabp6 or Fabp4 or Fabp12 or Fabp9.
- atp c10h12n5o13p3 [cytosol] + h2o [cytosol] + 5z,8z,11z-eicosatrienoic acid [cytosol] → H+ [cytosol] + phosphate [cytosol] + adp c10h12n5o10p2 [cytosol] + 5z,8z,11z-eicosatrienoic acid [extracellular space]. HMR 0307, encoded by Abca1.
- heneicosanoic acid [extracellular space] ⇌ heneicosanoic acid [cytosol]. HMR 0308, encoded by Slc27a6 or Fabp3 or Slc27a1 or Cd36 or Slc27a3 or LOC100754451 or Fabp1 or Fabp7 or Fabp5 or Slc27a4 or Fabp6 or Fabp4 or Fabp12 or Fabp9.
- atp c10h12n5o13p3 [cytosol] + h2o [cytosol] + heneicosanoic acid [cytosol] → H+ [cytosol] + phosphate [cytosol] + adp c10h12n5o10p2 [cytosol] + heneicosanoic acid [extracellular space]. HMR 0311, encoded by Abca1.
- 11z-docosenoic acid [extracellular space] ⇌ 11z-docosenoic acid [cytosol]. HMR 0322, encoded by Slc27a6 or Fabp3 or Slc27a1 or Cd36 or Slc27a3 or LOC100754451 or Fabp1 or Fabp7 or Fabp5 or Slc27a4 or Fabp6 or Fabp4 or Fabp12 or Fabp9.
- atp c10h12n5o13p3 [cytosol] + h2o [cytosol] + 11z-docosenoic acid [cytosol] → H+ [cytosol] + phosphate [cytosol] + adp c10h12n5o10p2 [cytosol] + 11z-docosenoic acid [extracellular space]. HMR 0325, encoded by Abca1.
- tricosanoic acid [extracellular space] ⇌ tricosanoic acid [cytosol]. HMR 0326, encoded by Slc27a6 or Fabp3 or Slc27a1 or Cd36 or Slc27a3 or LOC100754451 or Fabp1 or Fabp7 or Fabp5 or Slc27a4 or Fabp6 or Fabp4 or Fabp12 or Fabp9.
- atp c10h12n5o13p3 [cytosol] + h2o [cytosol] + tricosanoic acid [cytosol] → H+ [cytosol] + phosphate [cytosol] + adp c10h12n5o10p2 [cytosol] + tricosanoic acid [extracellular space]. HMR 0329, encoded by Abca1.
- 17z-hexacosenoic acid [extracellular space] ⇌ 17z-hexacosenoic acid [cytosol]. HMR 0344, encoded by Slc27a6 or Fabp3 or Slc27a1 or Cd36 or Slc27a3 or LOC100754451 or Fabp1 or Fabp7 or Fabp5 or Slc27a4 or Fabp6 or Fabp4 or Fabp12 or Fabp9.
- atp c10h12n5o13p3 [cytosol] + h2o [cytosol] + 17z-hexacosenoic acid [cytosol] → H+ [cytosol] + phosphate [cytosol] + adp c10h12n5o10p2 [cytosol] + 17z-hexacosenoic acid [extracellular space]. HMR 0347, encoded by Abca1.
- 11z,14z,17z-eicosatrienoic acid [extracellular space] ⇌ 11z,14z,17z-eicosatrienoic acid [cytosol]. HMR 0380, encoded by Slc27a6 or Fabp3 or Slc27a1 or Cd36 or Slc27a3 or LOC100754451 or Fabp1 or Fabp7 or Fabp5 or Slc27a4 or Fabp6 or Fabp4 or Fabp12 or Fabp9.
- atp c10h12n5o13p3 [cytosol] + h2o [cytosol] + 11z,14z,17z-eicosatrienoic acid [cytosol] → H+ [cytosol] + phosphate [cytosol] + adp c10h12n5o10p2 [cytosol] + 11z,14z,17z-eicosatrienoic acid [extracellular space]. HMR 0383, encoded by Abca1.
- 13z,16z,19z-docosatrienoic acid [extracellular space] ⇌ 13z,16z,19z-docosatrienoic acid [cytosol]. HMR 0384, encoded by Slc27a6 or Fabp3 or Slc27a1 or Cd36 or Slc27a3 or LOC100754451 or Fabp1 or Fabp7 or Fabp5 or Slc27a4 or Fabp6 or Fabp4 or Fabp12 or Fabp9.
- atp c10h12n5o13p3 [cytosol] + h2o [cytosol] + 13z,16z,19z-docosatrienoic acid [cytosol] → H+ [cytosol] + phosphate [cytosol] + adp c10h12n5o10p2 [cytosol] + 13z,16z,19z-docosatrienoic acid [extracellular space]. HMR 0387, encoded by Abca1.
- 10z,13z,16z,19z-docosatetraenoic acid [extracellular space] ⇌ 10z,13z,16z,19z-docosatetraenoic acid [cytosol]. HMR 0388, encoded by Slc27a6 or Fabp3 or Slc27a1 or Cd36 or Slc27a3 or LOC100754451 or Fabp1 or Fabp7 or Fabp5 or Slc27a4 or Fabp6 or Fabp4 or Fabp12 or Fabp9.
- atp c10h12n5o13p3 [cytosol] + h2o [cytosol] + 10z,13z,16z,19z-docosatetraenoic acid [cytosol] → H+ [cytosol] + phosphate [cytosol] + adp c10h12n5o10p2 [cytosol] + 10z,13z,16z,19z-docosatetraenoic acid [extracellular space]. HMR 0391, encoded by Abca1.
- 12z,15z,18z,21z-tetracosatetraenoic acid [extracellular space] ⇌ 12z,15z,18z,21z-tetracosatetraenoic acid [cytosol]. HMR 0392, encoded by Slc27a6 or Fabp3 or Slc27a1 or Cd36 or Slc27a3 or LOC100754451 or Fabp1 or Fabp7 or Fabp5 or Slc27a4 or Fabp6 or Fabp4 or Fabp12 or Fabp9.
- atp c10h12n5o13p3 [cytosol] + h2o [cytosol] + 12z,15z,18z,21z-tetracosatetraenoic acid [cytosol] → H+ [cytosol] + phosphate [cytosol] + adp c10h12n5o10p2 [cytosol] + 12z,15z,18z,21z-tetracosatetraenoic acid [extracellular space]. HMR 0395, encoded by Abca1.
- 11z,14z-eicosadienoic acid [extracellular space] ⇌ 11z,14z-eicosadienoic acid [cytosol]. HMR 0428, encoded by Slc27a6 or Fabp3 or Slc27a1 or Cd36 or Slc27a3 or LOC100754451 or Fabp1 or Fabp7 or Fabp5 or Slc27a4 or Fabp6 or Fabp4 or Fabp12 or Fabp9.
- atp c10h12n5o13p3 [cytosol] + h2o [cytosol] + 11z,14z-eicosadienoic acid [cytosol] → H+ [cytosol] + phosphate [cytosol] + adp c10h12n5o10p2 [cytosol] + 11z,14z-eicosadienoic acid [extracellular space]. HMR 0431, encoded by Abca1.
- 13z,16z-docosadienoic acid [extracellular space] ⇌ 13z,16z-docosadienoic acid [cytosol]. HMR 0432, encoded by Slc27a6 or Fabp3 or Slc27a1 or Cd36 or Slc27a3 or LOC100754451 or Fabp1 or Fabp7 or Fabp5 or Slc27a4 or Fabp6 or Fabp4 or Fabp12 or Fabp9.
- atp c10h12n5o13p3 [cytosol] + h2o [cytosol] + 13z,16z-docosadienoic acid [cytosol] → H+ [cytosol] + phosphate [cytosol] + adp c10h12n5o10p2 [cytosol] + 13z,16z-docosadienoic acid [extracellular space]. HMR 0435, encoded by Abca1.
- 10z,13z,16z-docosatriynoic acid [extracellular space] ⇌ 10z,13z,16z-docosatriynoic acid [cytosol]. HMR 0436, encoded by Slc27a6 or Fabp3 or Slc27a1 or Cd36 or Slc27a3 or LOC100754451 or Fabp1 or Fabp7 or Fabp5 or Slc27a4 or Fabp6 or Fabp4 or Fabp12 or Fabp9.
- atp c10h12n5o13p3 [cytosol] + h2o [cytosol] + 10z,13z,16z-docosatriynoic acid [cytosol] → H+ [cytosol] + phosphate [cytosol] + adp c10h12n5o10p2 [cytosol] + 10z,13z,16z-docosatriynoic acid [extracellular space]. HMR 0439, encoded by Abca1.
- atp c10h12n5o13p3 [cytosol] + h2o [cytosol] + isochenodeoxycholic acid; 3beta,7alpha-dihydroxy-5beta-cholanic acid [cytosol] → H+ [cytosol] + phosphate [cytosol] + adp c10h12n5o10p2 [cytosol] + isochenodeoxycholic acid; 3beta,7alpha-dihydroxy-5beta-cholanic acid [extracellular space]. Isochenodeoxycholic acid ABC bile acid transporter, encoded by Abcc3 or Abcb11 or Abcc2 or Abcc4.
- 2 sodium [extracellular space] + isochenodeoxycholic acid; 3beta,7alpha-dihydroxy-5beta-cholanic acid [extracellular space] → 2 sodium [cytosol] + isochenodeoxycholic acid; 3beta,7alpha-dihydroxy-5beta-cholanic acid [cytosol]. Isochenodeoxycholic acid transport via sodium cotransport, encoded by Slc10a1 or Slc10a2.
- atp c10h12n5o13p3 [cytosol] + h2o [cytosol] + isochenodeoxycholic acid; 3beta,7alpha,12alpha-trihydroxy-5beta-cholanic acid [cytosol] → H+ [cytosol] + phosphate [cytosol] + adp c10h12n5o10p2 [cytosol] + isochenodeoxycholic acid; 3beta,7alpha,12alpha-trihydroxy-5beta-cholanic acid [extracellular space]. Isocholic acid ABC bile acid transporter, encoded by Abcc3 or Abcb11 or Abcc2 or Abcc4.
- 2 sodium [extracellular space] + isochenodeoxycholic acid; 3beta,7alpha,12alpha-trihydroxy-5beta-cholanic acid [extracellular space] → 2 sodium [cytosol] + isochenodeoxycholic acid; 3beta,7alpha,12alpha-trihydroxy-5beta-cholanic acid [cytosol]. Isocholic acid transport via sodium cotransport, encoded by Slc10a1 or Slc10a2.
- magnesium [extracellular space] → magnesium [cytosol]. Mg influx via ion channel, encoded by Trpm6 or Trpm7.
- sodium [extracellular space] + magnesium [cytosol] → sodium [cytosol] + magnesium [extracellular space]. magnesium efflux, sodium dependent, encoded by Slc41a1.
- H+ [extracellular space] + 5,10-methylenetetrahydrofolate [extracellular space] → H+ [cytosol] + 5,10-methylenetetrahydrofolate [cytosol]. Transport by Pcft into the cell, encoded by Slc46a1.
- atp c10h12n5o13p3 [cytosol] + h2o [cytosol] + 5,10-methylenetetrahydrofolate [cytosol] → H+ [cytosol] + phosphate [cytosol] + adp c10h12n5o10p2 [cytosol] + 5,10-methylenetetrahydrofolate [extracellular space]. Transport by ABCa11 into Extracellular Space, encoded by Abcc1 or Abcc2 or Abcc5 or Abcg2.
- atp c10h12n5o13p3 [cytosol] + h2o [cytosol] + protoheme c34h30fen4o4 [cytosol] → H+ [cytosol] + phosphate [cytosol] + adp c10h12n5o10p2 [cytosol] + protoheme c34h30fen4o4 [extracellular space]. Heme Transport by ABCg2, encoded by Abcg2.
- protoheme c34h30fen4o4 [extracellular space] ⇌ protoheme c34h30fen4o4 [cytosol]. heme transport, encoded by Slc46a1 or Lrp1 or Slc48a1 or Flvcr1.
- atp c10h12n5o13p3 [cytosol] + h2o [cytosol] + phosphatidylserine [extracellular space] → H+ [cytosol] + phosphate [cytosol] + adp c10h12n5o10p2 [cytosol] + phosphatidylserine [cytosol]. phosphatidylserine flippase, encoded by Atp8a1 or Atp10a.
- atp c10h12n5o13p3 [cytosol] + h2o [cytosol] + phosphatidylserine [cytosol] → H+ [cytosol] + phosphate [cytosol] + adp c10h12n5o10p2 [cytosol] + phosphatidylserine [extracellular space]. Phosphatidylserine Transport by ABCa1, encoded by Abca1.
- atp c10h12n5o13p3 [cytosol] + h2o [cytosol] + sphingomyelin betaine [cytosol] → H+ [cytosol] + phosphate [cytosol] + adp c10h12n5o10p2 [cytosol] + sphingomyelin betaine [extracellular space]. Extracellular Transport of Sphingomyeline, Active Transport, encoded by Abcb1 or Abcc1.
- sphingomyelin betaine [extracellular space] ⇌ sphingomyelin betaine [cytosol]. SameRxns124, no gene assigned.
- atp c10h12n5o13p3 [cytosol] + h2o [cytosol] + ursocholic acid; 3alpha,7beta,12alpha-trihydroxy-5beta-cholan-24-oic acid; 3alpha,7beta,12alpha-trihydroxy-5beta-cholanic acid; 7beta-hydroxyisocholic acid; 7-epicholic acid [cytosol] → H+ [cytosol] + phosphate [cytosol] + adp c10h12n5o10p2 [cytosol] + ursocholic acid; 3alpha,7beta,12alpha-trihydroxy-5beta-cholan-24-oic acid; 3alpha,7beta,12alpha-trihydroxy-5beta-cholanic acid; 7beta-hydroxyisocholic acid; 7-epicholic acid [extracellular space]. Ursocholic acid ABC bile acid transporter, encoded by Abcc3 or Abcb11 or Abcc2 or Abcc4.
- 2 sodium [extracellular space] + ursocholic acid; 3alpha,7beta,12alpha-trihydroxy-5beta-cholan-24-oic acid; 3alpha,7beta,12alpha-trihydroxy-5beta-cholanic acid; 7beta-hydroxyisocholic acid; 7-epicholic acid [extracellular space] → 2 sodium [cytosol] + ursocholic acid; 3alpha,7beta,12alpha-trihydroxy-5beta-cholan-24-oic acid; 3alpha,7beta,12alpha-trihydroxy-5beta-cholanic acid; 7beta-hydroxyisocholic acid; 7-epicholic acid [cytosol]. Ursocholic acid transport via sodium cotransport, encoded by Slc10a1 or Slc10a2.
- calciol; (+)-vitamin d3 [cytosol] ⇌ calciol; (+)-vitamin d3 [extracellular space]. Vitamin D3 release, no gene assigned.
- calciol; (+)-vitamin d3 [extracellular space] → calciol; (+)-vitamin d3 [cytosol]. Vitamin D3 uptake, encoded by Got2 or Cd36.
- H+ [extracellular space] + zinc [extracellular space] → H+ [cytosol] + zinc [cytosol]. Zinc (Zn2+)-Iron (Fe2+) Permease (ZIP), TCDB:2.A.55.2.3, encoded by Slc39a12 or Slc39a4 or Slc30a8 or Slc30a10 or Slc39a13 or Slc39a8 or Slc39a14 or Slc11a1 or Slc39a9 or Slc39a6 or Slc39a5 or Slc39a3 or Slc39a11 or Slc39a10 or Slc39a1 or Slc30a9.
- zinc [cytosol] → zinc [extracellular space]. Zinc extracellular transport, encoded by Slc30a4 or Slc30a1.